Pathway: Alanine, aspartate and glutamate metabolism - Brucella sp. 09RB8471
KEGG pathway brj00250
Organism: Brucella sp. 09RB8471 (Prokaryotes > Bacteria > Alphaproteobacteria > Brucella)
Genes are placed on KEGG's reference pathway by orthology. The organism may not use every step.
Class: Metabolism > Amino acid metabolism

GABA (gamma-Aminobutyrate) shunt (module M00027, complete in this genome)
Step 1: L-Glutamate => 4-Aminobutanoate. L-Glutamate <=> 4-Aminobutanoate + CO2 (R00261, EC 4.1.1.15). Catalysed by glutamate decarboxylase: BKD03_02495.
Step 2: 4-Aminobutanoate <=> Succinate semialdehyde. 4-Aminobutanoate + Pyruvate <=> Succinate semialdehyde + L-Alanine (R10178, EC 2.6.1.96). Catalysed by 4-aminobutyrate---pyruvate transaminase: BKD03_09885.
Step 3: Succinate semialdehyde => Succinate. Succinate semialdehyde + NAD+ + H2O <=> Succinate + NADH + H+ (R00713, EC 1.2.1.16). Catalysed by succinate-semialdehyde dehydrogenase / glutarate-semialdehyde dehydrogenase: BKD03_02745, gabD (BKD03_13580). Alternatively: Succinate semialdehyde + NADP+ + H2O <=> Succinate + NADPH + H+ (R00714, EC 1.2.1.16, 1.2.1.79). Catalysed by succinate-semialdehyde dehydrogenase / glutarate-semialdehyde dehydrogenase: BKD03_02745, gabD.

Further reactions
- L-Glutamate <=> Ammonia + 2-Oxoglutarate. L-Glutamate + NAD+ + H2O <=> 2-Oxoglutarate + Ammonia + NADH + H+ (R00243, EC 1.4.1.2). Catalysed by glutamate dehydrogenase: BKD03_12760.
- L-Glutamate <=> Ammonia + 2-Oxoglutarate. L-Glutamate + NADP+ + H2O <=> 2-Oxoglutarate + Ammonia + NADPH + H+ (R00248, EC 1.4.1.13, 1.4.1.4). Catalysed by glutamate dehydrogenase (NADP+): BKD03_09715; glutamate synthase (NADPH) large chain: BKD03_01050; glutamate synthase (NADPH) small chain: gltD (BKD03_01055).
- L-Glutamine + 2-Oxoglutarate => L-Glutamate. 2 L-Glutamate + NADP+ <=> L-Glutamine + 2-Oxoglutarate + NADPH + H+ (R00114, EC 1.4.1.13). Catalysed by glutamate synthase (NADPH) large chain: BKD03_01050; glutamate synthase (NADPH) small chain: gltD.
- L-Glutamate => L-Glutamine. ATP + L-Glutamate + Ammonia <=> ADP + Orthophosphate + L-Glutamine (R00253, EC 6.3.1.2). Catalysed by glutamine synthetase: BKD03_04415, BKD03_04585, BKD03_16790.
- L-Glutamine => Ammonia + L-Glutamate. L-Glutamine + H2O <=> L-Glutamate + Ammonia (R00256, EC 3.5.1.2, 6.3.5.5). Catalysed by glutaminase: BKD03_02505; carbamoyl-phosphate synthase large subunit: BKD03_14360; carbamoyl-phosphate synthase small subunit: BKD03_14380; phosphoribosylformylglycinamidine synthase subunit PurQ / glutaminase: BKD03_06755.
- L-Glutamine => Carbamoyl phosphate. 2 ATP + L-Glutamine + HCO3- + H2O <=> 2 ADP + Orthophosphate + L-Glutamate + Carbamoyl phosphate (R00575, EC 6.3.5.5). Catalysed by carbamoyl-phosphate synthase large subunit: BKD03_14360; carbamoyl-phosphate synthase small subunit: BKD03_14380.
- L-Glutamine => D-Glucosamine 6-phosphate. L-Glutamine + D-Fructose 6-phosphate <=> L-Glutamate + D-Glucosamine 6-phosphate (R00768, EC 2.6.1.16). Catalysed by glutamine---fructose-6-phosphate transaminase (isomerizing): BKD03_02005, BKD03_03820.
- L-Glutamine => 5-Phosphoribosylamine. 5-Phosphoribosylamine + Diphosphate + L-Glutamate <=> L-Glutamine + 5-Phospho-alpha-D-ribose 1-diphosphate + H2O (R01072, EC 2.4.2.14). Catalysed by amidophosphoribosyltransferase: BKD03_08565.
- (S)-1-Pyrroline-5-carboxylate <=> L-Glutamate. (S)-1-Pyrroline-5-carboxylate + NAD+ + 2 H2O <=> L-Glutamate + NADH + H+ (R00707, EC 1.2.1.88). Catalysed by RHH-type transcriptional regulator, proline utilization regulon repressor / proline dehydrogenase / delta 1-pyrroline-5-carboxylate dehydrogenase: putA (BKD03_04365).
- (S)-1-Pyrroline-5-carboxylate <=> L-Glutamate. (S)-1-Pyrroline-5-carboxylate + NADP+ + 2 H2O <=> L-Glutamate + NADPH + H+ (R00708, EC 1.2.1.88). Catalysed by RHH-type transcriptional regulator, proline utilization regulon repressor / proline dehydrogenase / delta 1-pyrroline-5-carboxylate dehydrogenase: putA.
- L-Aspartate <=> Oxaloacetate. L-Aspartate + 2-Oxoglutarate <=> Oxaloacetate + L-Glutamate (R00355, EC 2.6.1.1). Catalysed by aspartate aminotransferase: BKD03_14340.
- L-Asparagine => L-Aspartate. L-Asparagine + H2O <=> L-Aspartate + Ammonia (R00485, EC 3.5.1.1). Catalysed by L-asparaginase: BKD03_12035.
- L-Aspartate => Fumarate. L-Aspartate <=> Fumarate + Ammonia (R00490, EC 4.3.1.1). Catalysed by aspartate ammonia-lyase: BKD03_12055.
- L-Aspartate => N6-(1,2-Dicarboxyethyl)-AMP. GTP + IMP + L-Aspartate <=> GDP + Orthophosphate + N6-(1,2-Dicarboxyethyl)-AMP (R01135, EC 6.3.4.4). Catalysed by adenylosuccinate synthase: BKD03_13395.
- N6-(1,2-Dicarboxyethyl)-AMP => Fumarate. N6-(1,2-Dicarboxyethyl)-AMP <=> Fumarate + AMP (R01083, EC 4.3.2.2). Catalysed by adenylosuccinate lyase: BKD03_06710.
- L-Aspartate => N-Carbamoyl-L-aspartate. Carbamoyl phosphate + L-Aspartate <=> Orthophosphate + N-Carbamoyl-L-aspartate (R01397, EC 2.1.3.2). Catalysed by aspartate carbamoyltransferase catalytic subunit: BKD03_03700.
- L-Aspartate => N-(L-Arginino)succinate. ATP + L-Citrulline + L-Aspartate <=> AMP + Diphosphate + N-(L-Arginino)succinate (R01954, EC 6.3.4.5). Catalysed by argininosuccinate synthase: BKD03_10480.
- N-(L-Arginino)succinate => Fumarate. N-(L-Arginino)succinate <=> Fumarate + L-Arginine (R01086, EC 4.3.2.1). Catalysed by argininosuccinate lyase: BKD03_11870.

Modules complete in this genome
- GABA (gamma-Aminobutyrate) shunt (M00027)
